One subsystem of iCN718 strain model 470.2674, a genome-scale metabolic model of Acinetobacter baumannii strain 470.2674: 11 reactions and 11 genes.

- L-Cystathionine + H2O => L-Homocysteine + Ammonium + Pyruvate in the cytosol. Cystathionine b-lyase (EC 4.4.1.8), encoded by ABAYE0405.
- 5-Methyltetrahydrofolate + L-Homocysteine <=> H+ + L-Methionine + 5,6,7,8-Tetrahydrofolate in the cytosol. Methionine synthase (EC 2.1.1.13), encoded by ABAYE2822.
- ATP C10H12N5O13P3 + L-Methionine + TRNA(Met) => AMP C10H12N5O7P + L-Methionyl-tRNA (Met) + Diphosphate in the cytosol. Methionyl-tRNA synthetase (EC 6.1.1.10), encoded by metG [ABAYE3031].
- 10-Formyltetrahydrofolate + L-Methionyl-tRNA (Met) => N-Formylmethionyl-tRNA + H+ + 5,6,7,8-Tetrahydrofolate in the cytosol. Methionyl-tRNA formyltransferase (EC 2.1.2.9), encoded by ABAYE0022.
- ATP C10H12N5O13P3 + H2O + L-Methionine => S-Adenosyl-L-methionine + Phosphate + Diphosphate in the cytosol. Methionine adenosyltransferase (EC 2.5.1.6), encoded by ABAYE2118.
- H+ + L-Homocysteine + 5 Methyltetrahydropteroyltri L glutamate C25H36N8O12 <=> Tetrahydropteroyltri L glutamate C24H34N8O12 + L-Methionine in the cytosol. MS_1, encoded by glyA [ABAYE1171].
- Hydrogen sulfide + O-Succinyl-L-homoserine <=> L-Homocysteine + Succinate in the cytosol. O succinylhomoserine lyase  H2S (EC 2.5.1.-, 2.5.1.48), encoded by ABAYE1970.
- O Acetyl L homoserine C6H11NO4 + Hydrogen sulfide <=> Acetate + L-Homocysteine in the cytosol. O-aceytlhomoserine thiol lyase, encoded by ABAYE0264.
- O Acetyl L homoserine C6H11NO4 + Reduced thioredoxin + Thiosulfate <=> Acetate + H+ + L-Homocysteine + Sulfite + Oxidized thioredoxin in the cytosol. HCYSS2, encoded by ABAYE0264.
- S-Adenosyl-L-homocysteine + H2O <=> Adenine + S-Ribosyl-L-homocysteine in the cytosol. S-adenosylhomocysteine nucleosidase (EC 3.2.2.9), encoded by ABAYE3028 or ABAYE3846.
- Acetyl-CoA + L-Homoserine <=> O Acetyl L homoserine C6H11NO4 + CoA in the cytosol. Homoserine O trans acetylase (EC 2.3.1.31), encoded by ABAYE3293.

Genes: ABAYE0405, ABAYE2822, metG, ABAYE0022, ABAYE2118, ABAYE3028, ABAYE3846, ABAYE3293, ABAYE1970, ABAYE0264, glyA

Subsystem: Methionine metabolism